Pathway: Carbon metabolism - Roseburia rectibacter
KEGG pathway rrk01200
Organism: Roseburia rectibacter (Prokaryotes > Bacteria > Clostridia > Roseburia)
The steps and any description are KEGG's general ones. This genome's genes are matched to them by orthology.
Class: Pathway map

Carbon metabolism is the most basic aspect of life. This map presents an overall view of central carbon metabolism, where the number of carbons is shown for each compound denoted by a circle, excluding a cofactor (CoA, CoM, THF, or THMPT) that is replaced by an asterisk. The map contains carbon utilization pathways of glycolysis (map00010), pentose phosphate pathway (map00030), and citrate cycle (map00020), and six known carbon fixation pathways (map00710 and map00720) as well as some pathways of methane metabolism (map00680). The six carbon fixation pathways are: (1) reductive pentose phosphate cycle (Calvin cycle) in plants and cyanobacteria that perform oxygenic photosynthesis, (2) reductive citrate cycle in photosynthetic green sulfur bacteria and some chemolithoautotrophs, (3) 3-hydroxypropionate bi-cycle in photosynthetic green nonsulfur bacteria, two variants of 4-hydroxybutyrate pathways in Crenarchaeota called (4) hydroxypropionate-hydroxybutyrate cycle and (5) dicarboxylate-hydroxybutyrate cycle, and (6) reductive acetyl-CoA pathway in methanogenic bacteria.

Glycolysis (Embden-Meyerhof pathway), glucose => pyruvate (module M00001, complete in this genome):
1) alpha-D-Glucose => alpha-D-Glucose 6-phosphate. ATP + alpha-D-Glucose <=> ADP + alpha-D-Glucose 6-phosphate (R01786, EC 2.7.1.2). Catalysed by glucokinase: H8S51_017620, H8S51_017745.
2) alpha-D-Glucose 6-phosphate <=> D-Fructose 6-phosphate (R13199, EC 5.3.1.9). Catalysed by glucose-6-phosphate isomerase: H8S51_002180.
3) D-Fructose 6-phosphate => D-Fructose 1,6-bisphosphate. ATP + D-Fructose 6-phosphate <=> ADP + D-Fructose 1,6-bisphosphate (R00756, EC 2.7.1.11). Catalysed by 6-phosphofructokinase 1: pfkA (H8S51_013845); ATP-dependent phosphofructokinase / diphosphate-dependent phosphofructokinase: H8S51_000020, H8S51_014775.
4) D-Fructose 1,6-bisphosphate <=> Glycerone phosphate + D-Glyceraldehyde 3-phosphate (R01068, EC 4.1.2.13). Catalysed by fructose-bisphosphate aldolase, class II: fba (H8S51_016480).
5) Glycerone phosphate <=> D-Glyceraldehyde 3-phosphate. D-Glyceraldehyde 3-phosphate <=> Glycerone phosphate (R01015, EC 5.3.1.1). Catalysed by triosephosphate isomerase (TIM): tpiA (H8S51_006605).
6) D-Glyceraldehyde 3-phosphate <=> 3-Phospho-D-glyceroyl phosphate. D-Glyceraldehyde 3-phosphate + Orthophosphate + NAD+ <=> 3-Phospho-D-glyceroyl phosphate + NADH + H+ (R01061, EC 1.2.1.12). Catalysed by glyceraldehyde 3-phosphate dehydrogenase (phosphorylating): gap (H8S51_006595).
7) 3-Phospho-D-glyceroyl phosphate <=> 3-Phospho-D-glycerate. ATP + 3-Phospho-D-glycerate <=> ADP + 3-Phospho-D-glyceroyl phosphate (R01512, EC 2.7.2.3). Catalysed by phosphoglycerate kinase: H8S51_006600.
8) 3-Phospho-D-glycerate <=> 2-Phospho-D-glycerate. 2-Phospho-D-glycerate <=> 3-Phospho-D-glycerate (R01518, EC 5.4.2.12). Catalysed by 2,3-bisphosphoglycerate-independent phosphoglycerate mutase: gpmI (H8S51_006615).
9) 2-Phospho-D-glycerate <=> Phosphoenolpyruvate. 2-Phospho-D-glycerate <=> Phosphoenolpyruvate + H2O (R00658, EC 4.2.1.11). Catalysed by enolase 1/2/3: eno (H8S51_003260), eno (H8S51_006495).
10) Phosphoenolpyruvate => Pyruvate. ATP + Pyruvate <=> ADP + Phosphoenolpyruvate (R00200, EC 2.7.1.40). Catalysed by pyruvate kinase: pyk (H8S51_015275).

Pentose phosphate pathway, non-oxidative phase, fructose-6P => ribose-5P (module M00007, complete in this genome):
1) D-Fructose 6-phosphate + D-Glyceraldehyde 3-phosphate <=> D-Erythrose 4-phosphate + D-Xylulose 5-phosphate (R01067, EC 2.2.1.1). Catalysed by transketolase: H8S51_006660, H8S51_006665, H8S51_017935, H8S51_017940.
2) D-Erythrose 4-phosphate + D-Fructose 6-phosphate <=> Sedoheptulose 7-phosphate + D-Glyceraldehyde 3-phosphate. Sedoheptulose 7-phosphate + D-Glyceraldehyde 3-phosphate <=> D-Erythrose 4-phosphate + D-Fructose 6-phosphate (R08575, EC 2.2.1.2). Catalysed by transaldolase: fsa (H8S51_006655).
3) Sedoheptulose 7-phosphate + D-Glyceraldehyde 3-phosphate <=> D-Ribose 5-phosphate + D-Xylulose 5-phosphate (R01641, EC 2.2.1.1). Catalysed by transketolase: H8S51_006660, H8S51_006665, H8S51_017935, H8S51_017940.
4) D-Xylulose 5-phosphate <=> D-Ribulose 5-phosphate. D-Ribulose 5-phosphate <=> D-Xylulose 5-phosphate (R01529, EC 5.1.3.1). Catalysed by ribulose-phosphate 3-epimerase: rpe (H8S51_007260).
5) D-Ribulose 5-phosphate <=> D-Ribose 5-phosphate. D-Ribose 5-phosphate <=> D-Ribulose 5-phosphate (R01056, EC 5.3.1.6). Catalysed by ribose 5-phosphate isomerase B: rpiB (H8S51_007315).

Serine biosynthesis, glycerate-3P => serine (module M00020, complete in this genome):
1) 3-Phospho-D-glycerate => 3-Phosphonooxypyruvate. 3-Phospho-D-glycerate + NAD+ <=> 3-Phosphonooxypyruvate + NADH + H+ (R01513, EC 1.1.1.95). Catalysed by D-3-phosphoglycerate dehydrogenase / 2-oxoglutarate reductase: H8S51_012810.
2) 3-Phosphonooxypyruvate => O-Phospho-L-serine. O-Phospho-L-serine + 2-Oxoglutarate <=> 3-Phosphonooxypyruvate + L-Glutamate (R04173, EC 2.6.1.52). Catalysed by phosphoserine aminotransferase: serC (H8S51_012815).
3) O-Phospho-L-serine => L-Serine. O-Phospho-L-serine + H2O <=> L-Serine + Orthophosphate (R00582, EC 3.1.3.3). Catalysed by phosphoserine / homoserine phosphotransferase: thrH (H8S51_013410).

Citrate cycle, first carbon oxidation, oxaloacetate => 2-oxoglutarate (module M00010, complete in this genome):
1) Oxaloacetate + Acetyl-CoA <=> Citrate. Citrate + CoA <=> Acetyl-CoA + H2O + Oxaloacetate (R00351, EC 2.3.3.1, 2.3.3.3). Catalysed by citrate synthase: H8S51_008335, H8S51_009745; citrate (Re)-synthase: H8S51_009855.
2) Citrate => Isocitrate. Citrate <=> cis-Aconitate + H2O (R01325, EC 4.2.1.3). Catalysed by aconitate hydratase: H8S51_001405. Then: Isocitrate <=> cis-Aconitate + H2O (R01900, EC 4.2.1.3). Catalysed by aconitate hydratase: H8S51_001405. Alternatively: Citrate <=> Isocitrate (R01324, EC 4.2.1.3). Catalysed by aconitate hydratase: H8S51_001405.
3) Isocitrate => 2-Oxoglutarate. Isocitrate + NADP+ <=> Oxalosuccinate + NADPH + H+ (R01899, EC 1.1.1.42). Catalysed by isocitrate dehydrogenase: H8S51_009865. Then: Oxalosuccinate <=> 2-Oxoglutarate + CO2 (R00268, EC 1.1.1.42). Catalysed by isocitrate dehydrogenase: H8S51_009865. Alternatively: Isocitrate + NADP+ <=> 2-Oxoglutarate + CO2 + NADPH + H+ (R00267, EC 1.1.1.42). Catalysed by isocitrate dehydrogenase: H8S51_009865.

Cysteine biosynthesis, serine => cysteine (module M00021, complete in this genome):
1) L-Serine => O-Acetyl-L-serine. L-Serine + Acetyl-CoA <=> O-Acetyl-L-serine + CoA (R00586, EC 2.3.1.30). Catalysed by serine O-acetyltransferase: cysE (H8S51_006000).
2) O-Acetyl-L-serine + Hydrogen sulfide => L-Cysteine. O-Acetyl-L-serine + Hydrogen sulfide <=> L-Cysteine + Acetate (R00897, EC 2.5.1.47). Catalysed by cysteine synthase: cysK (H8S51_017290).

Phosphate acetyltransferase-acetate kinase pathway, acetyl-CoA => acetate (module M00579, complete in this genome):
1) Acetyl-CoA <=> Acetyl phosphate. Acetyl-CoA + Orthophosphate <=> CoA + Acetyl phosphate (R00230, EC 2.3.1.8). Catalysed by phosphate acetyltransferase: pta (H8S51_000050).
2) Acetyl phosphate <=> Acetate. ATP + Acetate <=> ADP + Acetyl phosphate (R00315, EC 2.7.2.1). Catalysed by acetate kinase: H8S51_006115.

Further reactions:
  Fumarate <=> (S)-Malate. (S)-Malate <=> Fumarate + H2O (R01082, EC 4.2.1.2). Catalysed by fumarate hydratase subunit alpha: H8S51_000530; fumarate hydratase subunit beta: H8S51_000525.
  Crotonoyl-CoA <=> (S)-3-Hydroxybutanoyl-CoA. (S)-3-Hydroxybutanoyl-CoA <=> Crotonoyl-CoA + H2O (R03026, EC 4.2.1.150). Catalysed by short-chain-enoyl-CoA hydratase: H8S51_014580.
  Acetoacetyl-CoA <=> Acetyl-CoA. 2 Acetyl-CoA <=> CoA + Acetoacetyl-CoA (R00238, EC 2.3.1.9). Catalysed by acetyl-CoA C-acetyltransferase: H8S51_016195.
  Acetyl-CoA <=> Pyruvate. 2 Reduced ferredoxin + Acetyl-CoA + CO2 + 2 H+ <=> 2 Oxidized ferredoxin + Pyruvate + CoA (R01196, EC 1.2.7.1). Catalysed by pyruvate ferredoxin oxidoreductase alpha subunit: H8S51_000395; pyruvate ferredoxin oxidoreductase gamma subunit: H8S51_000390; pyruvate-ferredoxin/flavodoxin oxidoreductase: nifJ (H8S51_012190).
  D-Erythrose 4-phosphate + Glycerone phosphate => Sedoheptulose 1,7-bisphosphate. Sedoheptulose 1,7-bisphosphate <=> Glycerone phosphate + D-Erythrose 4-phosphate (R01829, EC 4.1.2.13). Catalysed by fructose-bisphosphate aldolase, class II: fba.
  Acetyl-CoA <=> Pyruvate. Pyruvate + CoA + Oxidized flavodoxin <=> Acetyl-CoA + CO2 + Reduced flavodoxin (R10866, EC 1.2.8.1). Catalysed by pyruvate-ferredoxin/flavodoxin oxidoreductase: nifJ.
  Pyruvate => Phosphoenolpyruvate. ATP + Pyruvate + Orthophosphate <=> AMP + Phosphoenolpyruvate + Diphosphate (R00206, EC 2.7.9.1). Catalysed by pyruvate, orthophosphate dikinase: ppdK (H8S51_011555).
  Glycine => L-Serine. 5,10-Methylenetetrahydrofolate + Glycine + H2O <=> Tetrahydrofolate + L-Serine (R00945, EC 2.1.2.1). Catalysed by glycine hydroxymethyltransferase: H8S51_014805.
  D-Glucono-1,5-lactone 6-phosphate => 6-Phospho-D-gluconate. D-Glucono-1,5-lactone 6-phosphate + H2O <=> 6-Phospho-D-gluconate (R02035, EC 3.1.1.31). Catalysed by 6-phosphogluconolactonase: H8S51_013305.
  (S)-Malate <=> Pyruvate. (S)-Malate + NAD+ <=> Pyruvate + CO2 + NADH + H+ (R00214, EC 1.1.1.38). Catalysed by malate dehydrogenase (oxaloacetate-decarboxylating): H8S51_013020.
  Formate + Tetrahydrofolate => 10-Formyltetrahydrofolate. Tetrahydrofolate + Formate + ATP <=> ADP + Orthophosphate + 10-Formyltetrahydrofolate (R00943, EC 6.3.4.3). Catalysed by formate--tetrahydrofolate ligase: H8S51_009920.
  10-Formyltetrahydrofolate => 5,10-Methenyltetrahydrofolate. 5,10-Methenyltetrahydrofolate + H2O <=> 10-Formyltetrahydrofolate + H+ (R01655, EC 3.5.4.9). Catalysed by methylenetetrahydrofolate dehydrogenase (NADP+) / methenyltetrahydrofolate cyclohydrolase: H8S51_013910; methenyltetrahydrofolate cyclohydrolase: H8S51_013905.
  5,10-Methenyltetrahydrofolate => 5,10-Methylenetetrahydrofolate. 5,10-Methylenetetrahydrofolate + NADP+ <=> 5,10-Methenyltetrahydrofolate + NADPH (R01220, EC 1.5.1.5). Catalysed by methylenetetrahydrofolate dehydrogenase (NADP+) / methenyltetrahydrofolate cyclohydrolase: H8S51_013910.
  5,10-Methylenetetrahydrofolate => 5-Methyltetrahydrofolate. 5-Methyltetrahydrofolate + NAD+ <=> 5,10-Methylenetetrahydrofolate + NADH + H+ (R07168, EC 1.5.1.54). Catalysed by methylenetetrahydrofolate reductase (NADH): metF (H8S51_007805).
  Propanoyl-CoA => Propenoyl-CoA. Electron-transferring flavoprotein + Propanoyl-CoA <=> Reduced electron-transferring flavoprotein + Propenoyl-CoA (R04432, EC 1.3.8.1). Catalysed by butyryl-CoA dehydrogenase: H8S51_016185.
  2-Dehydro-3-deoxy-D-gluconate => 2-Dehydro-3-deoxy-6-phospho-D-gluconate. ATP + 2-Dehydro-3-deoxy-D-gluconate <=> ADP + 2-Dehydro-3-deoxy-6-phospho-D-gluconate (R01541, EC 2.7.1.45). Catalysed by 2-dehydro-3-deoxygluconokinase: H8S51_004910, H8S51_005105, H8S51_005110.
  Oxaloacetate => Phosphoenolpyruvate. ATP + Oxaloacetate <=> ADP + Phosphoenolpyruvate + CO2 (R00341, EC 4.1.1.49). Catalysed by phosphoenolpyruvate carboxykinase (ATP): pckA (H8S51_009765).
  D-Ribose 5-phosphate <=> 5-Phospho-alpha-D-ribose 1-diphosphate. ATP + D-Ribose 5-phosphate <=> AMP + 5-Phospho-alpha-D-ribose 1-diphosphate (R01049, EC 2.7.6.1). Catalysed by ribose-phosphate pyrophosphokinase: H8S51_003365.
  Butanoyl-CoA => Crotonoyl-CoA. Butanoyl-CoA + FAD <=> FADH2 + Crotonoyl-CoA (R01175, EC 1.3.8.1). Catalysed by butyryl-CoA dehydrogenase: H8S51_016185.
  (S)-3-Hydroxybutanoyl-CoA <=> Acetoacetyl-CoA. (S)-3-Hydroxybutanoyl-CoA + NADP+ <=> Acetoacetyl-CoA + NADPH + H+ (R01976, EC 1.1.1.157). Catalysed by 3-hydroxybutyryl-CoA dehydrogenase: H8S51_016190.
  alpha-D-Glucose 6-phosphate <=> beta-D-Fructose 6-phosphate (R02740, EC 5.3.1.9). Catalysed by glucose-6-phosphate isomerase: H8S51_002180.
  L-Serine => Ammonia + Pyruvate. L-Serine <=> Pyruvate + Ammonia (R00220, EC 4.3.1.17, 4.3.1.19). Catalysed by L-serine dehydratase: sdaAA (H8S51_017105), sdaAB (H8S51_017110); threonine dehydratase: ilvA (H8S51_006170).
  Ammonia => Carbamoyl phosphate. ATP + Ammonia + HCO3- <=> ADP + Carbamoyl phosphate + H2O (R00150, EC 2.7.2.2). Catalysed by carbamate kinase: H8S51_015280.

Modules complete in this genome:
  Serine biosynthesis, glycerate-3P => serine (M00020)
  Cysteine biosynthesis, serine => cysteine (M00021)
  Citrate cycle, first carbon oxidation, oxaloacetate => 2-oxoglutarate (M00010)
  Glycolysis, core module involving three-carbon compounds (M00002)
  PRPP biosynthesis, ribose-5P => PRPP (M00005)
  Glycolysis (Embden-Meyerhof pathway), glucose => pyruvate (M00001)
  Pentose phosphate pathway, non-oxidative phase, fructose-6P => ribose-5P (M00007)
  Phosphate acetyltransferase-acetate kinase pathway, acetyl-CoA => acetate (M00579)
  Pyruvate oxidation, pyruvate => acetyl-CoA (M00307)
